Organism: Bos taurus
Category: Metabolic
Propagated by homology from PW021591

Summary
A triglyceride (TG, triacylglycerol, TAG, or triacylglyceride) is an ester derived from glycerol and three fatty acids. Triglycerides are the main constituents of body fat in humans and other animals, as well as vegetable fat. They are also present in the blood to enable the bidirectional transference of adipose fat and blood glucose from the liver, and are a major component of human skin oils (Wikipedia). De novo biosynthesis of triglycerides is also known as the phosphatidic acid pathway, and it is mainly associated with the liver and adipose tissue. All membrane-localized enzymes are coloured dark green in the image. First, dihydroxyacetone phosphate (or glycerone phosphate) from glycolysis is used by the cytosolic enzyme glycerol-3-phosphate dehydrogenase [NAD(+)] to synthesize sn-glycerol 3-phosphate. Second, the mitochondrial outer membrane enzyme glycerol-3-phosphate acyltransferase esterifies an acyl-group to the sn-1 position of sn-glycerol 3-phosphate to form 1-acyl-sn-glycerol 3-phosphate (lysophosphatidic acid or LPA). The next three steps are localized to the endoplasmic reticulum membrane. The enzyme 1-acyl-sn-glycerol-3-phosphate acyltransferase converts LPA into phosphatidic acid (1,2-diacyl-sn-glycerol 3-phosphate) by esterifying an acyl-group to the sn-2 position of the glycerol backbone. Next, magnesium-dependent phosphatidate phosphatase catalyzes the conversion of phosphatidic acid into diacylglycerol. Last, the enzyme diacylglycerol O-acyltransferase synthesizes triacylglycerol from diacylglycerol and a fatty acyl-CoA.

Reactions
1. NADH + Dihydroxyacetone phosphate + Hydrogen Ion => NAD + Glycerol 3-phosphate; catalyst: Glycerol-3-phosphate dehydrogenase [NAD(+)], cytoplasmic (GPD1)
2. Myristoleoyl-CoA + Glycerol 3-phosphate => Coenzyme A + LPA(14:1(9Z)/0:0); catalyst: Dihydroxyacetone phosphate acyltransferase (GNPAT)
3. Transport: LPA(14:1(9Z)/0:0) [Mitochondrial Outer Membrane] => LPA(14:1(9Z)/0:0) [Endoplasmic Reticulum Membrane]
4. Stearoyl-CoA + LPA(14:1(9Z)/0:0) => Coenzyme A + PA(14:1(9Z)/18:0); catalyst: 1-acyl-sn-glycerol-3-phosphate acyltransferase alpha (AGPAT1)
5. Water + PA(14:1(9Z)/18:0) => DG(14:1(9Z)/18:0/0:0) + Phosphate; catalyst: Lipin 1 (LPIN1)
6. Eicosapentaenoyl-CoA + DG(14:1(9Z)/18:0/0:0) => Coenzyme A + TG(14:1(9Z)/18:0/20:5(5Z,8Z,11Z,14Z,17Z)); catalyst: Diacylglycerol O-acyltransferase 1 (DGAT1)

Linked pathways
Glycolysis via Dihydroxyacetone phosphate

Proteins
Glycerol-3-phosphate dehydrogenase [NAD(+)], cytoplasmic (GPD1, Q5EA88); Dihydroxyacetone phosphate acyltransferase (GNPAT, A4IF87); Lipin 1 (LPIN1, E1BPE8); Diacylglycerol O-acyltransferase 1 (DGAT1, Q8MK44); 1-acyl-sn-glycerol-3-phosphate acyltransferase alpha (AGPAT1, Q95JH2)

Metabolites
Coenzyme A; DG(14:1(9Z)/18:0/0:0); Dihydroxyacetone phosphate; Eicosapentaenoyl-CoA; Glycerol 3-phosphate; Hydrogen Ion; LPA(14:1(9Z)/0:0); Myristoleoyl-CoA; NAD; NADH; PA(14:1(9Z)/18:0); Phosphate; Stearoyl-CoA; TG(14:1(9Z)/18:0/20:5(5Z,8Z,11Z,14Z,17Z)); Water

References
PMID 8944226

Pathway: De Novo Triacylglycerol Biosynthesis TG(14:1(9Z)/18:0/20:5(5Z,8Z,11Z,14Z,17Z)) (SMP0073207, PW074223)